Metabolic pathways - Microcebus murinus (gray mouse lemur) (part 12 of 15)
KEGG pathway mmur01100
Organism: Microcebus murinus (gray mouse lemur) (Eukaryotes > Animals > Mammals > Primates)
Projected from a reference pathway through KEGG orthologs, so not all of it need apply to this organism.

Further reactions:
- 3,4-Dihydroxymandelate <=> 3-Methoxy-4-hydroxymandelate. S-Adenosyl-L-methionine + 3,4-Dihydroxymandelate <=> S-Adenosyl-L-homocysteine + 3-Methoxy-4-hydroxymandelate (R04887, EC 2.1.1.6). Catalysed by catechol O-methyltransferase: COMT.
- 3,4-Dihydroxymandelaldehyde <=> 3,4-Dihydroxymandelate. 3,4-Dihydroxymandelaldehyde + NADP+ + H2O <=> 3,4-Dihydroxymandelate + NADPH + H+ (R04883, EC 1.2.1.5). Catalysed by aldehyde dehydrogenase (NAD(P)+): ALDH3A1, 105867427, ALDH3B1.
- L-Noradrenaline <=> L-Normetanephrine. S-Adenosyl-L-methionine + L-Noradrenaline <=> S-Adenosyl-L-homocysteine + L-Normetanephrine (R02534, EC 2.1.1.6). Catalysed by catechol O-methyltransferase: COMT.
- L-Normetanephrine <=> 3-Methoxy-4-hydroxyphenylglycolaldehyde. L-Normetanephrine + H2O + Oxygen <=> 3-Methoxy-4-hydroxyphenylglycolaldehyde + Ammonia + Hydrogen peroxide (R04893, EC 1.4.3.4). Catalysed by monoamine oxidase: MAOB, MAOA.
- L-Glutamate 5-semialdehyde <=> L-Glutamate. L-Glutamate 5-semialdehyde + NAD+ + H2O <=> L-Glutamate + NADH + H+ (R00245, EC 1.2.1.88). Catalysed by 1-pyrroline-5-carboxylate dehydrogenase: ALDH4A1.
- 3'-Phosphoadenylyl sulfate <=> Adenylyl sulfate. 3'-Phosphoadenylyl sulfate + H2O <=> Adenylyl sulfate + Orthophosphate (R00508, EC 3.1.3.7). Catalysed by 3'(2'), 5'-bisphosphate nucleotidase: BPNT1 (105886079); Golgi-resident PAP phosphatase: BPNT2 (105876409).
- D-Galactose <=> Galactitol. D-Galactose + NADH + H+ <=> Galactitol + NAD+ (R01093, EC 1.1.1.21). Catalysed by aldehyde reductase: AKR1B1, AKR1B10, 105860191, 105860192.
- D-Galactose <=> Galactitol. D-Galactose + NADPH + H+ <=> Galactitol + NADP+ (R01095, EC 1.1.1.21). Catalysed by aldehyde reductase: AKR1B1, AKR1B10, 105860191, 105860192.
- UDP-alpha-D-galactose <=> Lactose. UDP-alpha-D-galactose + D-Glucose <=> UDP + Lactose (R00503, EC 2.4.1.22). Catalysed by alpha-lactalbumin: LALBA (105871521); beta-1,4-galactosyltransferase 1: B4GALT1; beta-1,4-galactosyltransferase 2: B4GALT2.
- Lactose <=> alpha-D-Glucose + D-Galactose. Lactose + H2O <=> alpha-D-Glucose + D-Galactose (R01678, EC 3.2.1.108, 3.2.1.23). Catalysed by lactase-phlorizin hydrolase: LCT (105857603); beta-galactosidase: GLB1.
- Raffinose <=> Sucrose. Raffinose + H2O <=> D-Galactose + Sucrose (R01103, EC 3.2.1.22). Catalysed by alpha-galactosidase: GLA (105872964).
- Melibiose <=> D-Glucose. Melibiose + H2O <=> D-Galactose + D-Glucose (R01101, EC 3.2.1.22). Catalysed by alpha-galactosidase: GLA.
- D-Gal alpha 1->6D-Gal alpha 1->6D-Glucose <=> D-Galactose. D-Gal alpha 1->6D-Gal alpha 1->6D-Glucose + H2O <=> D-Galactose + Melibiose (R05549, EC 3.2.1.22). Catalysed by alpha-galactosidase: GLA.
- Raffinose <=> Stachyose. Stachyose + H2O <=> Raffinose + D-Galactose (R03634, EC 3.2.1.22). Catalysed by alpha-galactosidase: GLA.
- 1-Alkyl-2-acylglycerol <=> 1-Alkyl-2-acylglycerophosphoethanolamine. CDP-ethanolamine + 1-Alkyl-2-acylglycerol <=> CMP + 1-Alkyl-2-acylglycerophosphoethanolamine (R06364, EC 2.7.8.1). Catalysed by ethanolaminephosphotransferase: SELENOI; choline/ethanolamine phosphotransferase: CEPT1.
- sn-Glycerol 3-phosphate <=> Glycerone phosphate. sn-Glycerol 3-phosphate + NAD+ <=> Glycerone phosphate + NADH + H+ (R00842, EC 1.1.1.8). Catalysed by glycerol-3-phosphate dehydrogenase (NAD+): GPD1 (105869862), GPD1L (105873896).
- sn-Glycerol 3-phosphate <=> Glycerol. ATP + Glycerol <=> ADP + sn-Glycerol 3-phosphate (R00847, EC 2.7.1.30). Catalysed by glycerol kinase: GK (105867130), GK2 (105885286).
- sn-Glycerol 3-phosphate <=> Glycerone phosphate. sn-Glycerol 3-phosphate + FAD <=> Glycerone phosphate + FADH2 (R00848, EC 1.1.5.3). Catalysed by glycerol-3-phosphate dehydrogenase: GPD2 (105859136).
- Acylglycerone phosphate <=> O-Alkylglycerone phosphate. Acylglycerone phosphate + Long-chain alcohol <=> O-Alkylglycerone phosphate + Long-chain acid anion (R04311, EC 2.5.1.26). Catalysed by alkyldihydroxyacetonephosphate synthase: AGPS (105883022).
- 1-Alkyl-2-acetyl-sn-glycerol <=> 2-Acetyl-1-alkyl-sn-glycero-3-phosphocholine. CDP-choline + 1-Alkyl-2-acetyl-sn-glycerol <=> CMP + 2-Acetyl-1-alkyl-sn-glycero-3-phosphocholine (R04321, EC 2.7.8.2). Catalysed by diacylglycerol cholinephosphotransferase: CHPT1; choline/ethanolamine phosphotransferase: CEPT1.
- 2-Acetyl-1-alkyl-sn-glycero-3-phosphocholine <=> 1-Organyl-2-lyso-sn-glycero-3-phosphocholine. Acetyl-CoA + 1-Organyl-2-lyso-sn-glycero-3-phosphocholine <=> CoA + 2-Acetyl-1-alkyl-sn-glycero-3-phosphocholine (R03437, EC 2.3.1.67). Catalysed by lysophosphatidylcholine acyltransferase / lyso-PAF acetyltransferase: LPCAT2 (105866550), LPCAT1 (105876446); lysophospholipid acyltransferase: LPCAT4 (105859229).
- 1-Organyl-2-lyso-sn-glycero-3-phosphocholine <=> 1-Radyl-2-acyl-sn-glycero-3-phosphocholine. Acyl-CoA + 1-Organyl-2-lyso-sn-glycero-3-phosphocholine <=> CoA + 1-Radyl-2-acyl-sn-glycero-3-phosphocholine (R03438, EC 2.3.1.23). Catalysed by lysophosphatidylcholine acyltransferase / lyso-PAF acetyltransferase: LPCAT2, LPCAT1.
- 1-Organyl-2-lyso-sn-glycero-3-phosphocholine <=> 1-Radyl-2-acyl-sn-glycero-3-phosphocholine. 1-Radyl-2-acyl-sn-glycero-3-phosphocholine + H2O <=> 1-Organyl-2-lyso-sn-glycero-3-phosphocholine + Carboxylate (R07387, EC 3.1.1.4). Catalysed by secretory phospholipase A2: PLA2G10, PLA2G1B, PLA2G12B, PLA2G3, PLA2G2F, PLA2G2D, PLA2G2A, PLA2G2E, PLA2G2C, PLA2G5, PLA2G12A; phospholipase B1, membrane-associated: PLB1; cytosolic phospholipase A2: PLA2G4A, PLA2G4B, PLA2G4E, PLA2G4F, PLA2G4D; calcium-independent phospholipase A2: PLA2G6; HRAS-like suppressor 3: PLAAT2, 105878652.
- 2-Acetyl-1-alkyl-sn-glycero-3-phosphocholine <=> 1-Organyl-2-lyso-sn-glycero-3-phosphocholine. 2-Acetyl-1-alkyl-sn-glycero-3-phosphocholine + H2O <=> 1-Organyl-2-lyso-sn-glycero-3-phosphocholine + Acetate (R04452, EC 3.1.1.47). Catalysed by platelet-activating factor acetylhydrolase: PLA2G7 (105860257), PAFAH2 (105863556); platelet-activating factor acetylhydrolase IB subunit alpha: PAFAH1B1 (105857955); platelet-activating factor acetylhydrolase IB subunit beta/gamma: PAFAH1B3 (105868009), PAFAH1B2 (105876078).
- 1,2-Diacyl-sn-glycerol <=> Phosphatidate. ATP + 1,2-Diacyl-sn-glycerol <=> ADP + Phosphatidate (R02240, EC 2.7.1.107). Catalysed by diacylglycerol kinase (ATP): DGKE (105858315), DGKB (105858661), DGKI (105860183), DGKA (105864915), DGKH (105866228), DGKK (105867158), DGKQ (105881658), DGKG (105885066), DGKZ (105885165), DGKD (105886136).
- N-Acetyl-D-glucosamine 6-phosphate <=> D-Glucosamine 6-phosphate. N-Acetyl-D-glucosamine 6-phosphate + H2O <=> D-Glucosamine 6-phosphate + Acetate (R02059, EC 3.5.1.25). Catalysed by N-acetylglucosamine-6-phosphate deacetylase: AMDHD2 (105859674).
- cis-4-Hydroxy-D-proline <=> 1-Pyrroline-4-hydroxy-2-carboxylate. cis-4-Hydroxy-D-proline + Oxygen <=> 1-Pyrroline-4-hydroxy-2-carboxylate + Hydrogen peroxide (R04221, EC 1.4.3.3). Catalysed by D-amino-acid oxidase: DAO.
- 3-(Methylthio)propanoate <=> 1,2-Dihydroxy-5-(methylthio)pent-1-en-3-one. 1,2-Dihydroxy-5-(methylthio)pent-1-en-3-one + Oxygen <=> 3-(Methylthio)propanoate + Formate + CO (R07363, EC 1.13.11.53). Catalysed by 1,2-dihydroxy-3-keto-5-methylthiopentene dioxygenase: ADI1.
- Ethylene oxide <=> Ethylene glycol. Ethylene oxide + H2O <=> Ethylene glycol (R05842, EC 3.3.2.10). Catalysed by soluble epoxide hydrolase / lipid-phosphate phosphatase: EPHX2 (105877163).
- Phytic acid <=> 1-Diphosinositol pentakisphosphate. ATP + Phytic acid <=> ADP + 1-Diphosinositol pentakisphosphate (R05799, EC 2.7.4.24). Catalysed by inositol-hexakisphosphate/diphosphoinositol-pentakisphosphate 1-kinase: PPIP5K1 (105872523), PPIP5K2 (105875855).
- 1-Diphosinositol pentakisphosphate <=> 1D-myo-Inositol 1,5-bis(diphosphate) 2,3,4,6-tetrakisphosphate. ATP + 1-Diphosinositol pentakisphosphate <=> ADP + 1D-myo-Inositol 1,5-bis(diphosphate) 2,3,4,6-tetrakisphosphate (R10548, EC 2.7.4.21). Catalysed by inositol-hexakisphosphate 5-kinase: IP6K3 (105861404), IP6K2 (105874938), IP6K1 (105874973).
- Phytic acid <=> 5-PP-InsP5. ATP + Phytic acid <=> ADP + 5-PP-InsP5 (R09087, EC 2.7.4.21). Catalysed by inositol-hexakisphosphate 5-kinase: IP6K3, IP6K2, IP6K1.
- 5-PP-InsP5 <=> 1D-myo-Inositol 1,5-bis(diphosphate) 2,3,4,6-tetrakisphosphate. ATP + 5-PP-InsP5 <=> ADP + 1D-myo-Inositol 1,5-bis(diphosphate) 2,3,4,6-tetrakisphosphate (R08964, EC 2.7.4.24). Catalysed by inositol-hexakisphosphate/diphosphoinositol-pentakisphosphate 1-kinase: PPIP5K1, PPIP5K2.
- Calcidiol <=> Secalciferol. Calcidiol + 2 Reduced adrenal ferredoxin + 2 H+ + Oxygen <=> Secalciferol + 2 Oxidized adrenal ferredoxin + H2O (R09516, EC 1.14.15.16). Catalysed by vitamin D3 24-hydroxylase: 105864362, CYP24A1 (105869419).
- Calcitriol <=> Calcitetrol. Calcitriol + 2 Reduced adrenal ferredoxin + 2 H+ + Oxygen <=> Calcitetrol + 2 Oxidized adrenal ferredoxin + H2O (R09515, EC 1.14.15.16). Catalysed by vitamin D3 24-hydroxylase: 105864362, CYP24A1.
- 1-Acylglycerol <=> 1-Acyl-sn-glycerol 3-phosphate. ATP + 1-Acylglycerol <=> ADP + 1-Acyl-sn-glycerol 3-phosphate (R02757, EC 2.7.1.94). Catalysed by acylglycerol kinase: 105868766, AGK (105873251).
- 1-Acylglycerol <=> 1,2-Diacyl-sn-glycerol. Acyl-CoA + 1-Acylglycerol <=> CoA + 1,2-Diacyl-sn-glycerol (R03755, EC 2.3.1.22). Catalysed by 2-acylglycerol O-acyltransferase 3: 105859964, 105860531, 105868397, 105868400, 105868403, 105868508, 105874705; 2-acylglycerol O-acyltransferase 2: MOGAT2 (105860404); 2-acylglycerol O-acyltransferase 1: MOGAT1 (105858648).
- 1-Acylglycerol <=> 1,2-Diacyl-sn-glycerol. 2,3-Dehydroacyl-CoA + 1-Acylglycerol <=> CoA + 1,2-Diacyl-sn-glycerol (R03756, EC 2.3.1.22). Catalysed by 2-acylglycerol O-acyltransferase 3: 105859964, 105860531, 105868397, 105868400, 105868403, 105868508, 105874705; 2-acylglycerol O-acyltransferase 2: MOGAT2; 2-acylglycerol O-acyltransferase 1: MOGAT1.
- Lactosylceramide <=> Globotriaosylceramide. H2O + Globotriaosylceramide <=> D-Galactose + Lactosylceramide (R05961, EC 3.2.1.22). Catalysed by alpha-galactosidase: GLA.
- Globotriaosylceramide <=> Globoside. H2O + Globoside <=> N-Acetyl-D-galactosamine + Globotriaosylceramide (R05963, EC 3.2.1.52). Catalysed by hexosaminidase: HEXA, HEXB.
- Globoside <=> Galactosylgloboside. UDP-D-galactose + Globoside <=> UDP + Galactosylgloboside (R05964, EC 2.4.1.-). Catalysed by beta-1,3-galactosyltransferase 5: B3GALT5.
- Galactosylgloboside <=> Monosialylgalactosylgloboside. CMP-N-acetylneuraminate + Galactosylgloboside <=> CMP + Monosialylgalactosylgloboside (R05967, EC 2.4.3.2). Catalysed by beta-galactoside alpha-2,3-sialyltransferase (sialyltransferase 4A): ST3GAL1; beta-galactoside alpha-2,3-sialyltransferase (sialyltransferase 4B): ST3GAL2.
- Monosialylgalactosylgloboside <=> V3(NeuAc)2-Gb5Cer. Monosialylgalactosylgloboside + CMP-N-acetylneuraminate <=> V3(NeuAc)2-Gb5Cer + CMP (R13175, EC 2.4.3.8). Catalysed by alpha-N-acetylneuraminate alpha-2,8-sialyltransferase (sialyltransferase 8A): ST8SIA1.
- Globoside <=> IV4-alpha-Gal-Gb4Cer. UDP-D-galactose + Globoside <=> UDP + IV4-alpha-Gal-Gb4Cer (R11376, EC 2.4.1.228). Catalysed by lactosylceramide 4-alpha-galactosyltransferase: A4GALT.
- IV4-alpha-Gal-Gb4Cer <=> NORint. UDP-N-acetyl-D-galactosamine + IV4-alpha-Gal-Gb4Cer <=> UDP + NORint (R11379, EC 2.4.1.79). Catalysed by galactosylgalactosylglucosylceramide beta-D-acetylgalactosaminyltransferase: 105865205, B3GALNT1.
- NORint <=> NOR2 antigen. UDP-D-galactose + NORint <=> UDP + NOR2 antigen (R11377, EC 2.4.1.228). Catalysed by lactosylceramide 4-alpha-galactosyltransferase: A4GALT.
- Lactosylceramide <=> iGb3-Cer. UDP-D-galactose + Lactosylceramide <=> UDP + iGb3-Cer (R11320, EC 2.4.1.87). Catalysed by alpha-1,3-galactosyltransferase 2: A3GALT2 (105871787).
- GM3 <=> GM2. UDP-N-acetyl-D-galactosamine + GM3 <=> UDP + GM2 (R05939, EC 2.4.1.92). Catalysed by (N-Acetylneuraminyl)-galactosylglucosylceramide N-acetylgalactosaminyltransferase: B4GALNT1 (105877987).
- GM2 <=> GM1. UDP-D-galactose + GM2 <=> UDP + GM1 (R05941, EC 2.4.1.62). Catalysed by ganglioside galactosyltransferase: B3GALT4 (105886003).
- GM1 <=> GD1a. CMP-N-acetylneuraminate + GM1 <=> CMP + GD1a (R05942, EC 2.4.3.2). Catalysed by beta-galactoside alpha-2,3-sialyltransferase (sialyltransferase 4A): ST3GAL1; beta-galactoside alpha-2,3-sialyltransferase (sialyltransferase 4B): ST3GAL2.
- GD1a <=> GT1a. CMP-N-acetylneuraminate + GD1a <=> CMP + GT1a (R05943, EC 2.4.3.-). Catalysed by alpha-N-acetyl-neuraminate alpha-2,8-sialyltransferase (sialyltransferase 8E): ST8SIA5.
- GM2 <=> GM1. GM1 + H2O <=> GM2 + D-Galactose (R06010, EC 3.2.1.23). Catalysed by beta-galactosidase: GLB1.
- GM3 <=> GM2. GM2 + H2O <=> GM3 + N-Acetyl-D-galactosamine (R06004, EC 3.2.1.52). Catalysed by hexosaminidase: HEXA, HEXB.
- GD3 <=> GD2. UDP-N-acetyl-D-galactosamine + GD3 <=> UDP + GD2 (R05946, EC 2.4.1.92). Catalysed by (N-Acetylneuraminyl)-galactosylglucosylceramide N-acetylgalactosaminyltransferase: B4GALNT1.
- GD2 <=> GD1b. UDP-D-galactose + GD2 <=> UDP + GD1b (R05948, EC 2.4.1.62). Catalysed by ganglioside galactosyltransferase: B3GALT4.
- GD1b <=> GT1b. CMP-N-acetylneuraminate + GD1b <=> CMP + GT1b (R05949, EC 2.4.3.2). Catalysed by beta-galactoside alpha-2,3-sialyltransferase (sialyltransferase 4A): ST3GAL1; beta-galactoside alpha-2,3-sialyltransferase (sialyltransferase 4B): ST3GAL2.
- GT1b <=> GQ1b. CMP-N-acetylneuraminate + GT1b <=> CMP + GQ1b (R05950, EC 2.4.99.-). Catalysed by alpha-N-acetyl-neuraminate alpha-2,8-sialyltransferase (sialyltransferase 8E): ST8SIA5.
- GT3 <=> GT2. UDP-N-acetyl-D-galactosamine + GT3 <=> UDP + GT2 (R05952, EC 2.4.1.92). Catalysed by (N-Acetylneuraminyl)-galactosylglucosylceramide N-acetylgalactosaminyltransferase: B4GALNT1.
- GT2 <=> GT1c. UDP-D-galactose + GT2 <=> UDP + GT1c (R05953, EC 2.4.1.62). Catalysed by ganglioside galactosyltransferase: B3GALT4.
- Choline phosphate <=> Choline. Choline phosphate + H2O <=> Choline + Orthophosphate (R06871, EC 3.1.3.75). Catalysed by phosphoethanolamine/phosphocholine phosphatase: PHOSPHO1 (105885086).
- Phosphatidylethanolamine <=> Phosphatidate. Phosphatidylethanolamine + H2O <=> Ethanolamine + Phosphatidate (R02051, EC 3.1.4.4). Catalysed by phospholipase D1/2: PLD1, PLD2; phospholipase D3/4: PLD4, PLD3.
- Phosphatidylethanolamine <=> Phosphatidylserine. Phosphatidylethanolamine + L-Serine <=> Phosphatidylserine + Ethanolamine (R07376, EC 2.7.8.29). Catalysed by phosphatidylserine synthase 2: PTDSS2 (105874065).
- CDP-diacylglycerol <=> Phosphatidylglycerophosphate. CDP-diacylglycerol + sn-Glycerol 3-phosphate <=> CMP + Phosphatidylglycerophosphate (R01801, EC 2.7.8.5). Catalysed by CDP-diacylglycerol---glycerol-3-phosphate 3-phosphatidyltransferase: PGS1 (105866713).
- CDP-diacylglycerol + Phosphatidylglycerol <=> Cardiolipin. Phosphatidylglycerol + CDP-diacylglycerol <=> Cardiolipin + CMP (R02030, EC 2.7.8.41). Catalysed by cardiolipin synthase (CMP-forming): CRLS1 (105865986).
- D-Glucose 6-phosphate <=> D-Glucose. ATP + D-Glucose <=> ADP + D-Glucose 6-phosphate (R00299, EC 2.7.1.1, 2.7.1.2). Catalysed by hexokinase: HK1, HKDC1, HK3, HK2; glucokinase: GCK.
- D-Glucose 6-phosphate <=> D-Glucose. D-Glucose 6-phosphate + H2O <=> D-Glucose + Orthophosphate (R00303, EC 3.1.3.9). Catalysed by glucose-6-phosphatase: G6PC1, G6PC2, G6PC3.
- D-Glucose 6-phosphate <=> D-Fructose 6-phosphate (R00771, EC 5.3.1.9). Catalysed by glucose-6-phosphate isomerase: GPI.
- D-Glucose 6-phosphate <=> 1D-myo-Inositol 3-phosphate (R07324, EC 5.5.1.4). Catalysed by myo-inositol-1-phosphate synthase: ISYNA1 (105855018).
- D-Ornithine <=> 5-Amino-2-oxopentanoic acid. D-Ornithine + H2O + Oxygen <=> 5-Amino-2-oxopentanoic acid + Ammonia + Hydrogen peroxide (R02457, EC 1.4.3.3). Catalysed by D-amino-acid oxidase: DAO.
- Lactosylceramide <=> Glucosylceramide. Lactosylceramide + H2O <=> Glucosylceramide + D-Galactose (R03355, EC 3.2.1.23). Catalysed by beta-galactosidase: GLB1.
- Lactosylceramide <=> GA2. UDP-N-acetyl-D-galactosamine + Lactosylceramide <=> UDP + GA2 (R05938, EC 2.4.1.92). Catalysed by (N-Acetylneuraminyl)-galactosylglucosylceramide N-acetylgalactosaminyltransferase: B4GALNT1.
- GA2 <=> Asialo-GM1. UDP-D-galactose + GA2 <=> UDP + Asialo-GM1 (R05956, EC 2.4.1.62). Catalysed by ganglioside galactosyltransferase: B3GALT4.
- Asialo-GM1 <=> GM1b. CMP-N-acetylneuraminate + Asialo-GM1 <=> CMP + GM1b (R05957, EC 2.4.3.2). Catalysed by beta-galactoside alpha-2,3-sialyltransferase (sialyltransferase 4A): ST3GAL1; beta-galactoside alpha-2,3-sialyltransferase (sialyltransferase 4B): ST3GAL2.
- GM1b <=> GD1c. CMP-N-acetylneuraminate + GM1b <=> CMP + GD1c (R05958). Catalysed by alpha-N-acetyl-neuraminate alpha-2,8-sialyltransferase (sialyltransferase 8E): ST8SIA5.
- Lactosylceramide <=> Lactosylceramide sulfate. 3'-Phosphoadenylyl sulfate + Lactosylceramide <=> Adenosine 3',5'-bisphosphate + Lactosylceramide sulfate (R12960, EC 2.8.2.11). Catalysed by galactosylceramide sulfotransferase: GAL3ST1.
- Lactosylceramide sulfate <=> Gangliotriaosylceramide-II3 sulfate. UDP-N-acetyl-D-galactosamine + Lactosylceramide sulfate <=> UDP + Gangliotriaosylceramide-II3 sulfate (R12962, EC 2.4.1.92). Catalysed by (N-Acetylneuraminyl)-galactosylglucosylceramide N-acetylgalactosaminyltransferase: B4GALNT1.
- Lactosylceramide sulfate <=> Gangliotriaosylceramide-II3 sulfate. Gangliotriaosylceramide-II3 sulfate + H2O <=> Lactosylceramide sulfate + N-Acetyl-D-galactosamine (R12963, EC 3.2.1.52). Catalysed by hexosaminidase: HEXA, HEXB.
- Lactosylceramide <=> Lactosylceramide sulfate. Lactosylceramide sulfate + H2O <=> Lactosylceramide + Sulfate (R12961, EC 3.1.6.8). Catalysed by arylsulfatase A: ARSA.
- Glutathione <=> Cys-Gly. Glutathione + H2O <=> Cys-Gly + L-Glutamate (R00494, EC 3.4.19.13). Catalysed by gamma-glutamyltranspeptidase / glutathione hydrolase: GGT7 (105865859), GGT6 (105879132); gamma-glutamyltranspeptidase / glutathione hydrolase / leukotriene-C4 hydrolase: GGT1 (105862764), GGT5 (105862765).
- Cys-Gly <=> Glycine + L-Cysteine. Cys-Gly + H2O <=> L-Cysteine + Glycine (R00899, EC 3.4.11.1, 3.4.11.2). Catalysed by aminopeptidase N: ANPEP (105870614); cytosol aminopeptidase: LAP3 (105856067).
- Glutathione <=> (5-L-Glutamyl)-L-amino acid. Glutathione + L-Amino acid <=> Cys-Gly + (5-L-Glutamyl)-L-amino acid (R01262, EC 2.3.2.2). Catalysed by gamma-glutamyltranspeptidase / glutathione hydrolase: GGT7, GGT6; gamma-glutamyltranspeptidase / glutathione hydrolase / leukotriene-C4 hydrolase: GGT1, GGT5.
- (5-L-Glutamyl)-L-amino acid <=> 5-Oxoproline. (5-L-Glutamyl)-L-amino acid <=> 5-Oxoproline + L-Amino acid (R03749, EC 4.3.2.9). Catalysed by gamma-glutamylcyclotransferase: GGCT.
- Glutathione <=> R-S-Glutathione. RX + Glutathione <=> Halide + R-S-Glutathione (R03522, EC 2.5.1.18). Catalysed by glutathione S-transferase: MGST3 (105860497), 105862780, 105862781, 105862782, 105862783, GSTM4 (105863995), 105863998, GSTM3 (105864000), 105869168, 105869170, 105869190, 105869191, 105869211, 105869212, MGST2 (105872351), GSTO2 (105874655), GSTO1 (105874660), MGST1 (105877389), 109729221; prostaglandin-H2 D-isomerase / glutathione transferase: HPGDS (105870772); glutathione S-transferase kappa 1: GSTK1 (105873288); glutathione S-transferase P: 105867418, 105867419; glutathione transferase: LANCL1 (105863913).
- R-S-Glutathione <=> R-S-Cysteinylglycine. R-S-Glutathione + H2O <=> R-S-Cysteinylglycine + L-Glutamate (R03916, EC 2.3.2.2). Catalysed by gamma-glutamyltranspeptidase / glutathione hydrolase: GGT7, GGT6; gamma-glutamyltranspeptidase / glutathione hydrolase / leukotriene-C4 hydrolase: GGT1, GGT5.
- R-S-Cysteinylglycine <=> S-Substituted L-cysteine. R-S-Cysteinylglycine + H2O <=> S-Substituted L-cysteine + Glycine (R04951, EC 3.4.11.1, 3.4.11.2). Catalysed by aminopeptidase N: ANPEP; cytosol aminopeptidase: LAP3.
- S-Substituted L-cysteine <=> S-Substituted N-acetyl-L-cysteine. Acetyl-CoA + S-Substituted L-cysteine <=> CoA + S-Substituted N-acetyl-L-cysteine (R04950, EC 2.3.1.80). Catalysed by N-acetyltransferase 8: 105884612.
- Glutathione disulfide <=> Glutathione. 2 Glutathione + NADP+ <=> Glutathione disulfide + NADPH + H+ (R00115, EC 1.8.1.7). Catalysed by glutathione reductase (NADPH): GSR (105882051).
- Glutathione <=> 5-Oxoproline + Cys-Gly. Glutathione <=> Cys-Gly + 5-Oxoproline (R11861, EC 4.3.2.7). Catalysed by glutathione-specific gamma-glutamylcyclotransferase: CHAC1 (105872463), CHAC2 (105878413).
- Glutathione disulfide <=> Glutathione. Hydrogen peroxide + 2 Glutathione <=> Glutathione disulfide + 2 H2O (R00274, EC 1.11.1.9). Catalysed by glutathione peroxidase: GPX3 (105858033), GPX5 (105858680), GPX6 (105858683), GPX1 (105874958), GPX8 (105877302), GPX7 (105877562), GPX2 (105878354).
- Glutathione disulfide <=> Glutathione. Insulin + 2 Glutathione <=> Reduced insulin + Glutathione disulfide (R02824, EC 1.8.4.2). Catalysed by protein-disulfide reductase (glutathione): TXNDC12 (105877554).
- Glutathione disulfide <=> Glutathione. Lipid hydroperoxide + 2 Glutathione <=> Lipid + Glutathione disulfide + 2 H2O (R03167, EC 1.11.1.12). Catalysed by phospholipid-hydroperoxide glutathione peroxidase: GPX4 (105860773).
- Glutathione disulfide <=> Glutathione. Protein dithiol + Glutathione disulfide <=> Protein disulfide + 2 Glutathione (R03915, EC 1.8.4.2). Catalysed by protein-disulfide reductase (glutathione): TXNDC12.
- Glutathione disulfide <=> Glutathione. 2 Glutathione + ROOH <=> Glutathione disulfide + H2O + ROH (R12578, EC 1.11.1.27). Catalysed by peroxiredoxin 6: PRDX6.
- Lc4Cer <=> 3'-isoLM1. CMP-N-acetylneuraminate + Lc4Cer <=> CMP + 3'-isoLM1 (R06153, EC 2.4.3.6). Catalysed by N-acetyllactosaminide alpha-2,3-sialyltransferase (sialyltransferase 6): ST3GAL3 (105877426); beta-galactoside alpha-2,3-sialyltransferase (sialyltransferase 4C): ST3GAL4 (105875353).
- Lc4Cer <=> IV2Fuc-Lc4Cer. GDP-L-fucose + Lc4Cer <=> GDP + IV2Fuc-Lc4Cer (R06156, EC 2.4.1.69). Catalysed by galactoside 2-L-fucosyltransferase 1/2: 105865666, FUT1 (105865678), FUT2 (105865687), 105870481.
- IV2Fuc-Lc4Cer <=> Type IB glycolipid. UDP-D-galactose + IV2Fuc-Lc4Cer <=> UDP + Type IB glycolipid (R06168, EC 2.4.1.37). Catalysed by histo-blood group ABO system transferase: 105876954.
- Lc4Cer <=> (Gal)3 (Glc)1 (GlcNAc)1 (Cer)1. UDP-D-galactose + Lc4Cer <=> UDP + G00038 (R06169, EC 2.4.1.87). Catalysed by N-acetyllactosaminide 3-alpha-galactosyltransferase: GGTA1 (105875133).
- (Gal)3 (Glc)1 (GlcNAc)1 (Cer)1 <=> Type IB glycolipid. GDP-L-fucose + G00038 <=> GDP + Type IB glycolipid (R06170, EC 2.4.1.69). Catalysed by galactoside 2-L-fucosyltransferase 1/2: 105865666, FUT1, FUT2, 105870481.
- Paragloboside <=> nLc5Cer. UDP-N-acetyl-D-glucosamine + Paragloboside <=> UDP + nLc5Cer (R05975, EC 2.4.1.149). Catalysed by N-acetyllactosaminide beta-1,3-N-acetylglucosaminyltransferase: B3GNT2 (105871499); beta-1,3-N-acetylglucosaminyltransferase 3: B3GNT3 (105854991).
- nLc5Cer <=> nLc6Cer. UDP-D-galactose + nLc5Cer <=> UDP + nLc6Cer (R06033, EC 2.4.1.-). Catalysed by beta-1,4-galactosyltransferase 1: B4GALT1; beta-1,4-galactosyltransferase 3: B4GALT3; beta-1,4-galactosyltransferase 4: B4GALT4.
- Paragloboside <=> IV3Gala-nLc4-Cer. UDP-D-galactose + Paragloboside <=> UDP + IV3Gala-nLc4-Cer (R05978, EC 2.4.1.87). Catalysed by N-acetyllactosaminide 3-alpha-galactosyltransferase: GGTA1.
- IV3Gala-nLc4-Cer <=> Type II B antigen. GDP-L-fucose + IV3Gala-nLc4-Cer <=> GDP + Type II B antigen (R06027, EC 2.4.1.-). Catalysed by galactoside 2-L-fucosyltransferase 1/2: 105865666, FUT1, FUT2, 105870481.
- Paragloboside <=> IV2Fuc-nLc4Cer. GDP-L-fucose + Paragloboside <=> GDP + IV2Fuc-nLc4Cer (R06024, EC 2.4.1.69). Catalysed by galactoside 2-L-fucosyltransferase 1/2: 105865666, FUT1, FUT2, 105870481.
- IV2Fuc-nLc4Cer <=> Type II B antigen. UDP-D-galactose + IV2Fuc-nLc4Cer <=> UDP + Type II B antigen (R06029, EC 2.4.1.37). Catalysed by histo-blood group ABO system transferase: 105876954.
- IV2Fuc-nLc4Cer <=> III3,IV2Fuc-nLc4Cer. GDP-L-fucose + IV2Fuc-nLc4Cer <=> GDP + III3,IV2Fuc-nLc4Cer (R06095, EC 2.4.1.152, 2.4.1.-). Catalysed by 4-galactosyl-N-acetylglucosaminide 3-alpha-L-fucosyltransferase: FUT9 (105874021); galactoside alpha-1,3-fucosyltransferase 4: FUT4 (105857353).
- Paragloboside <=> III3Fuc-nLc4Cer. GDP-L-fucose + Paragloboside <=> GDP + III3Fuc-nLc4Cer (R06025, EC 2.4.1.152, 2.4.1.-). Catalysed by 4-galactosyl-N-acetylglucosaminide 3-alpha-L-fucosyltransferase: FUT9; galactoside alpha-1,3-fucosyltransferase 4: FUT4.
- Paragloboside <=> IV4Gala-nLc4-Cer. UDP-D-galactose + Paragloboside <=> UDP + IV4Gala-nLc4-Cer (R11375, EC 2.4.1.228). Catalysed by lactosylceramide 4-alpha-galactosyltransferase: A4GALT.
- Paragloboside <=> PX2. UDP-N-acetyl-D-galactosamine + Paragloboside <=> UDP + PX2 (R11378, EC 2.4.1.79). Catalysed by galactosylgalactosylglucosylceramide beta-D-acetylgalactosaminyltransferase: 105865205, B3GALNT1.
- L-Fucose <=> L-Fucono-1,5-lactone. L-Fucose + NAD+ <=> L-Fucono-1,5-lactone + NADH + H+ (R08926, EC 1.1.1.122). Catalysed by D-threo-aldose 1-dehydrogenase: HSD17B14.
- Dolichyl diphosphate <=> Dolichyl phosphate. Dolichyl diphosphate + H2O <=> Dolichyl phosphate + Orthophosphate (R01004, EC 3.6.1.43). Catalysed by dolichyldiphosphatase: DOLPP1 (105875276).
- Peptide <=> L-Proline. Peptide + H2O <=> L-Proline + Peptide (R00135, EC 3.4.11.5). Catalysed by cytosol aminopeptidase: LAP3.
- Pyridoxal <=> Pyridoxal phosphate. Pyridoxal phosphate + H2O <=> Pyridoxal + Orthophosphate (R00173, EC 3.1.3.74). Catalysed by pyridoxal phosphatase: PDXP; pyridoxal phosphate phosphatase PHOSPHO2: PHOSPHO2.
- P1,P3-Bis(5'-adenosyl) triphosphate <=> ADP. P1,P3-Bis(5'-adenosyl) triphosphate + H2O <=> ADP + AMP (R00187, EC 3.6.1.29). Catalysed by bis(5'-adenosyl)-triphosphatase: FHIT (105880978); ectonucleotide pyrophosphatase/phosphodiesterase family member 4: ENPP4 (105866840).
- 4-Hydroxy-2-oxoglutarate <=> Glyoxylate. 4-Hydroxy-2-oxoglutarate <=> Pyruvate + Glyoxylate (R00470, EC 4.1.3.16). Catalysed by 4-hydroxy-2-oxoglutarate aldolase: HOGA1.
- L-Asparagine <=> L-Aspartate. L-Asparagine + H2O <=> L-Aspartate + Ammonia (R00485, EC 3.5.1.1). Catalysed by L-asparaginase / beta-aspartyl-peptidase: ASRGL1 (105878604).
- L-Asparagine <=> L-Aspartate. ATP + L-Aspartate + L-Glutamine + H2O <=> AMP + Diphosphate + L-Asparagine + L-Glutamate (R00578, EC 6.3.5.4). Catalysed by asparagine synthase (glutamine-hydrolysing): ASNS (105867286).
- ITP <=> IDP. ITP + H2O <=> IDP + Orthophosphate (R00719, EC 3.6.1.5). Catalysed by apyrase: ENTPD1, ENTPD3, ENTPD8.
- IDP <=> IMP. IDP + H2O <=> IMP + Orthophosphate (R00961, EC 3.6.1.5, 3.6.1.6, 3.6.1.64). Catalysed by apyrase: ENTPD1, ENTPD3, ENTPD8; ectonucleoside triphosphate diphosphohydrolase 5/6: ENTPD5, ENTPD6; soluble calcium-activated nucleotidase 1: CANT1; ectonucleoside triphosphate diphosphohydrolase 4: ENTPD4; U8 snoRNA-decapping enzyme: NUDT16 (105872684), 105872691.
- ITP <=> IMP. ITP + H2O <=> IMP + Diphosphate (R00720, EC 3.6.1.66). Catalysed by XTP/dITP diphosphohydrolase: ITPA.
- ITP <=> IDP. ATP + IDP <=> ADP + ITP (R00722, EC 2.7.4.6). Catalysed by nucleoside-diphosphate kinase: NME4, NME3, NME6, 105879535, NME7, 105885136; adenylate/nucleoside-diphosphate kinase: AK9.
